One subsystem of 155615.5 (emmamglass/Bacterial_Pathogens_GENRE_Database), a genome-scale metabolic model of Fusobacterium nucleatum: 17 reactions and 22 genes.
The model file names no subsystems; reactions are grouped by the subsystem or pathway that their identifiers have in BiGG, VMH, KEGG or MetaCyc, so a group may be only a fragment of its pathway.
The model names genes by KEGG entries, such as fnc:HMPREF0946_00684. These are probably homologs, not this organism's own genes.

- D-Arabinose5-phosphate + H2O + Phosphoenolpyruvate -> 3-Deoxy-D-manno-octulosonate8-phosphate + Phosphate in the cytosol. 2-Dehydro-3-deoxy-D-octonate-8-phosphate (EC 2.5.1.55, 4.1.2.16), encoded by fnc:HMPREF0946_00684.
- H2O + 3-Deoxy-D-manno-octulosonate8-phosphate -> KDO + Phosphate in the cytosol. 3-Deoxy-Manno-Octulosonate-8-Phosphatase (EC 3.1.3.45), encoded by fnc:HMPREF0946_01470 or era:ERE_05920.
- CTP + KDO -> CMP-KDO + PPi + H+ in the cytosol. CTP:3-deoxy-D-manno-octulosonate cytidylyltransferase (EC 2.7.7.38), encoded by fnc:HMPREF0946_00289.
- CMP-KDO + KDO-lipid IV(A) <-> kdo2-lipid iva + CMP + H+ in the cytosol. Cmp-3-Deoxy-D-Manno-Oct-2-Ulosonate:(Kdo)-Lipid Iva 3-Deoxy-D-Manno-Oct-2-Ulosonate Transferase (EC 2.4.99.13), encoded by aace:A0U92_05830 or aar:Acear_2170 or hhl:Halha_2401 or hor:Hore_18890.
- kdo2-lipid iva + Dodecanoyl-ACP <-> Lauroyl-KDO2-lipid IV(A) + ACP in the cytosol. LAUROYLACYLTRAN-RXN (EC 2.3.1.-, 2.3.1.241), encoded by fnc:HMPREF0946_00478.
- kdo2-lipid a + ACP <-> Lauroyl-KDO2-lipid IV(A) + Myristoyl-ACP in the cytosol. Endotoxin Synthesis (myristoyl transferase) (EC 2.3.1.-), encoded by btrh:F543_17070.
- UDP-2,3-bis(3-hydroxytetradecanoyl)glucosamine + ACP <-> UDP-3-O-(beta-hydroxymyristoyl)-D-glucosamine + HMA in the cytosol. (3R)-3-Hydroxymyristoyl-[Acyl-Carrier Protein]:Udp-3-O-[(3R)-3-Hydroxymyristoyl]-Alpha-D-Glucosamine N-Acetyltransferase (EC 2.3.1.191), encoded by fus:HMPREF0409_01484 or fnc:HMPREF0946_01754.
- H2O + UDP-3-O-(beta-hydroxymyristoyl)-N-acetylglucosamine <-> Acetate + UDP-3-O-(beta-hydroxymyristoyl)-D-glucosamine in the cytosol. LpxC deacetylase (EC 3.5.1.108), encoded by fnc:HMPREF0946_00123.
- UDP-N-acetylglucosamine + H+ + HMA <-> UDP-3-O-(beta-hydroxymyristoyl)-N-acetylglucosamine + ACP in the cytosol. (R)-3-Hydroxytetradecanoly-[Acyl-Carrier-Protein]:Udp-N-Acetyl-Glucosamine 3-O-(3-Hydroxytetradecanoyl)Transferase (EC 2.3.1.129), encoded by fnc:HMPREF0946_00125.
- Lipid IV(A) + CMP-KDO <-> KDO-lipid IV(A) + CMP + H+ in the cytosol. Cmp-3-Deoxy-D-Manno-Oct-2-Ulosonate:Lipid Iva 3-Deoxy-D-Manno-Oct-2-Ulosonate Transferase (EC 2.4.99.12), encoded by aace:A0U92_05830 or aar:Acear_2170 or hhl:Halha_2401 or hor:Hore_18890.
- Lipid X + UDP-2,3-bis(3-hydroxytetradecanoyl)glucosamine <-> Lipid A disaccharide + UDP in the cytosol. Udp-2,3-Bis(3-Hydroxytetradecanoyl)Glucosamine:2,3-Bis-(3-Hydroxytetradecanoyl)-Alpha-D-Glucosaminyl-1-Phosphate 2,3-Bis(3-Hydroxytetradecanoyl)-Glucosaminyltransferase (EC 2.4.1.182), encoded by hmc:HYPMC_2860 or fnt:HMPREF0405_01131.
- ATP + Lipid A disaccharide <-> ADP + H+ + Lipid IV(A) in the cytosol. Lipid-A 4'-Kinase (EC 2.7.1.130), encoded by paeu:BN889_03330 or fnc:HMPREF0946_00575.
- D-Glycero-D-manno-heptose1-phosphate + ATP -> PPi + ADP-D-glycero-D-manno-heptose in the cytosol. D-glycero-D-manno-hepose 1-phosphate adenyltransferase (EC 2.7.7.70), encoded by fhw:RN87_03155 or fnt:HMPREF0405_00833.
- ADP-D-glycero-D-manno-heptose <-> ADP-L-glycero-D-manno-heptose in the cytosol. ADP-D-glycero-D-manno-heptose 6-epimerase (EC 5.1.3.20), encoded by fnc:HMPREF0946_01299.
- Sedoheptulose7-phosphate <-> D-Glycero-D-manno-heptose7-phosphate in the cytosol. sedoheptulose 7-phosphate isomerase (EC 5.3.1.28), encoded by fnc:HMPREF0946_00054.
- D-Glycero-D-manno-heptose7-phosphate + ATP <-> D-Glycero-D-manno-heptose1-7-bisphosphate + ADP + H+ in the cytosol. D-glycero-D-manno-heptose 7-phosphate kinase (EC 2.7.1.167), encoded by fhw:RN87_03155.
- Sedoheptulose7-phosphate <-> (5R)-5-[(1R)-1-hydroxy-2-(phosphonatooxy)ethyl]-alpha-D-lyxopyranose in the cytosol. D-glycero-alpha-D-manno-heptose 7-phosphate aldose-ketose-isomerase (EC 5.3.1.28), encoded by fnc:HMPREF0946_00054.

Subsystem: Lipopolysaccharide biosynthesis